Path2Models BMID000000140248: Chlorocyclohexane and chlorobenzene degradation
Organism: Streptomyces coelicolor (strain ATCC BAA-471 / A3(2) / M145)
8 reactions and 6 genes.
The model assigns no subsystems; reactions are grouped by the KEGG pathway of their KEGG reaction, so a group may be only a fragment of its pathway. Arrows are two-way because the pipeline did not curate directions.

- H2O + trans-dienelactone <=> H(+) + maleylacetate in the intracellular. 4-carboxymethylenebut-2-en-4-olide lactonohydrolase (EC 3.1.1.45), encoded by SCO7359. KEGG R06838.
- H2O + 4-carboxylatomethylenebut-2-en-4-olide <=> H(+) + maleylacetate in the intracellular. 4-Carboxymethylenebut-2-en-4-olide lactonohydrolase (EC 3.1.1.45), encoded by SCO7359. KEGG R03893.
- H(+) + glycolate + Cl(-) <=> chloroacetate + H2O in the intracellular. Chloroacetic acid halidohydrolase (EC 3.8.1.10, 3.8.1.2, 3.8.1.3, 3.8.1.9), encoded by SCO7205 or SCO0404 or SCO3446 or MetaCyc_SCO0404_MONOMER. KEGG R05287.
- H2O + 2,5-dichloro-trans-dienelactone <=> H(+) + 2,5-dichloro-4-oxohex-2-enedioate(2-) in the intracellular. 4-carboxymethylenebut-2-en-4-olide lactonohydrolase (EC 3.1.1.45), encoded by SCO7359. KEGG R06835.
- H(+) + NADH(2-) + benzene + dioxygen <=> cis-1,2-dihydrobenzene-1,2-diol + NAD(+) in the intracellular. benzene,NADH:oxygene 1,2-oxidoreductase (EC 1.14.12.3), encoded by SCO1923. KEGG R03543.
- H2O + cis-2-chloro-4-carboxylatomethylenebut-2-en-1,4-olide <=> H(+) + 2-chloromaleylacetate in the intracellular. R05511 (EC 3.1.1.45), encoded by SCO7359. KEGG R05511.
- H2O + protoanemonin <=> H(+) + cis-Acetylacrylate in the intracellular. Protoanemonin lactonohydrolase (EC 3.1.1.45), encoded by SCO7359. KEGG R05510.
- H2O + 2,3,5-Trichlorodienelactone <=> H(+) + 2,3,5-trichloromaleylacetic acid in the intracellular. 2,3,5-trichlorodienelactone lactonohydrolase (EC 3.1.1.45), encoded by SCO7359. KEGG R09136.

Genes: SCO7359, SCO7205, SCO0404, SCO3446, MetaCyc_SCO0404_MONOMER, SCO1923